Tropane, piperidine and pyridine alkaloid biosynthesis in Staphylococcus aureus subsp. aureus (strain ED133)
Subsystem of Path2Models BMID000000142502, a genome-scale metabolic model of Staphylococcus aureus subsp. aureus (strain ED133). It holds 2 reactions and 2 genes.
The model assigns no subsystems; reactions are grouped by the KEGG pathway of their KEGG reaction, so a group may be only a fragment of its pathway. Arrows are two-way because the pipeline did not curate directions.

- 2-oxoglutarate + L-phenylalanine <=> keto-phenylpyruvate + L-glutamate in the intracellular. L-Phenylalanine:2-oxoglutarate aminotransferase (EC 2.6.1.1, 2.6.1.24, 2.6.1.42, 2.6.1.5, 2.6.1.57, 2.6.1.58, 2.6.1.60, 2.6.1.7, 2.6.1.9), encoded by SAOV_0758 or SAOV_2728c.
- pyruvate + L-phenylalanine <=> keto-phenylpyruvate + L-alanine zwitterion in the intracellular. L-phenylalanine:pyruvate aminotransferase (EC 2.6.1.58), encoded by SAOV_0758 or SAOV_2728c.